One subsystem of Lactobacillus sakei strain FBL1 (Tjmoutinho/Lactobacillus), a genome-scale metabolic model of Latilactobacillus sakei: 7 reactions and 5 genes.
The model file names no subsystems; reactions are grouped by the subsystem or pathway that their identifiers have in BiGG, VMH, KEGG or MetaCyc, so a group may be only a fragment of its pathway.

1. alpha,alpha-Trehalose:orthophosphate beta-D-glucosyltransferase, EC 2.4.1.64
   Phosphate + TRHL <=> D-Glucose + beta-D-Glucose 1-phosphate  (cytosol)
   Genes: 1599_._19_._peg_._1123

2. Maltose:phosphate 1-beta-D-glucosyltransferase, EC 2.4.1.8
   Phosphate + Maltose <=> D-Glucose + beta-D-Glucose 1-phosphate  (cytosol)
   Genes: 1599_._19_._peg_._1123

3. alpha,alpha-Trehalose-6-phosphate phosphoglucohydrolase, EC 3.2.1.122, 3.2.1.93
   H2O + Trehalose 6-phosphate <=> D-Glucose + D-glucose-6-phosphate  (cytosol)
   Genes: 1599_._19_._peg_._979

4. beta-D-Glucose 1-phosphate 1,6-phosphomutase, EC 5.4.2.6
   beta-D-Glucose 1-phosphate <=> beta-D-Glucose 6-phosphate  (cytosol)
   Genes: 1599_._19_._peg_._1121 or 1599_._19_._peg_._1121

5. cellobiose glucohydrolase, EC 3.2.1.21
   H2O + CELB => 2 beta-D-Glucose  (cytosol)
   Genes: 1599_._19_._peg_._1004

6. 3-phospho-D-glyceroyl-phosphate:alpha-D-glucose-1-phosphate 6-phosphotransferase, EC 2.7.1.106
   H+ + Glucose-1-phosphate + 1,3-Bisphospho-D-glycerate <=> 3-Phosphoglycerate + alpha-D-glucose-1,6-biphosphate  (cytosol)
   Genes: 1599_._19_._peg_._75

7. cellobiose glucohydrolase, EC 3.2.1.21, 3.2.1.74
   H2O + CELB => 2 D-Glucose  (cytosol)
   Genes: 1599_._19_._peg_._1004

Subsystem: Starch and sucrose metabolism